TCA cycle in Clostridium formicaceticum ATCC 27076
Subsystem of EMBL GEMs Clostridium formicaceticum ATCC 27076, a genome-scale metabolic model of Clostridium formicaceticum ATCC 27076. It holds 3 reactions and 2 genes.
The model file names no subsystems; reactions are grouped by the subsystem or pathway that their identifiers have in BiGG, VMH, KEGG or MetaCyc, so a group may be only a fragment of its pathway.

1. Pyruvate carboxylase (PC), EC 6.4.1.1
   ATP + Bicarbonate + Pyruvate -> ADP + H+ + Oxaloacetate + Phosphate  (cytosol)
   Genes: WP_070966566.1

2. Pyruvate dehydrogenase (dihydrolipoamide dehydrogenase) reversible (PDHcr), EC 1.8.1.4
   NAD+ + Dihydrolipoamide -> H+ + NADH + Lipoamide  (cytosol)
   Genes: WP_070966358.1

3. Oxoglutarate dehydrogenase (lipoamide) (AKGDa), EC 1.2.4.2
   2-Oxoglutarate + H+ + Lipoamide <-> CO2 + S Succinyldihydrolipoamide  (cytosol)

Genes: WP_070966566.1, WP_070966358.1